Pathway: DNA replication - Acinetobacter sp. WCHAc010052
KEGG pathway acwc03030
Organism: Acinetobacter sp. WCHAc010052 (Prokaryotes > Bacteria > other Gammaproteobacteria > Acinetobacter)
Genes are placed on KEGG's reference pathway by orthology. The organism may not use every step.
Only part of this genome's gene assignments is listed here.
Class: Genetic Information Processing > Replication and repair

A complex network of interacting proteins and enzymes is required for DNA replication. Generally, DNA replication follows a multistep enzymatic pathway. At the DNA replication fork, a DNA helicase (DnaB or MCM complex) precedes the DNA synthetic machinery and unwinds the duplex parental DNA in cooperation with the SSB or RPA. On the leading strand, replication occurs continuously in a 5 to 3 direction, whereas on the lagging strand, DNA replication occurs discontinuously by synthesis and joining of short Okazaki fragments. In prokaryotes, the leading strand replication apparatus consists of a DNA polymerase (pol III core), a sliding clamp (beta), and a clamp loader (gamma delta complex). The DNA primase (DnaG) is needed to form RNA primers. Normally, during replication of the lagging-strand DNA template, an RNA primer is removed either by an RNase H or by the 5 to 3 exonuclease activity of DNA pol I, and the DNA ligase joins the Okazaki fragments. In eukaryotes, three DNA polymerases (alpha, delta, and epsilon) have been identified. DNA primase forms a permanent complex with DNA polymerase alpha. PCNA and RFC function as a clamp and a clamp loader. FEN 1 and RNase H1 remove the RNA from the Okazaki fragments and DNA ligase I joins the DNA.

## Genes
ligA (CDG61_04400): DNA ligase (NAD+) [K01972; EC 6.5.1.2]
